Thiamine metabolism in Clostridium clariflavum (strain DSM 19732 / NBRC 101661 / EBR45)
Subsystem of Path2Models BMID000000141020, a genome-scale metabolic model of Clostridium clariflavum (strain DSM 19732 / NBRC 101661 / EBR45). It holds 14 reactions and 15 genes.
The model assigns no subsystems; reactions are grouped by the KEGG pathway of their KEGG reaction, so a group may be only a fragment of its pathway. Arrows are two-way because the pipeline did not curate directions.

1. ATP:thiamine-diphosphate phosphotransferase (MNXR55955_i), EC 2.7.4.15, 2.7.6.2
   Thiamin triphosphate + ADP <-> ATP + Thiamine diphosphate  (intracellular)
   Genes: Clocl_2563

2. ATP:thiamine diphosphotransferase (MNXR59170_i), EC 2.7.6.2
   H(+) + AMP + Thiamine diphosphate <-> ATP + Thiamine  (intracellular)
   Genes: Clocl_2563

3. Thiamin-triphosphate phosphohydrolase (MNXR55944_i), EC 3.6.1.28
   Thiamin triphosphate + H2O <-> H(+) + Thiamine diphosphate + phosphate  (intracellular)
   Genes: Clocl_2563

4. ATP:thiamin-phosphate phosphotransferase (MNXR55959_i), EC 2.7.4.16
   ATP + thiamine(1+) monophosphate(2-) <-> ADP + Thiamine diphosphate  (intracellular)

5. L-cysteine:[ThiI] sulfurtransferase (MNXR48815_i), EC 2.8.1.7
   L-cysteine zwitterion + [Enzyme]-cysteine <-> L-alanine zwitterion + [Enzyme]-S-sulfanylcysteine  (intracellular)
   Genes: Clocl_1439 or Clocl_1838

6. R07461 (MNXR17315_i)
   [Enzyme]-S-sulfanylcysteine + C15813 <-> C15814  (intracellular)
   Genes: Clocl_1440

7. ATP:4-methyl-5-(2-hydroxyethyl)-thiazole 2-phosphotransferase (MNXR2946_i), EC 2.7.1.50
   H(+) + ADP + 4-methyl-5-(2-phosphonatooxyethyl)thiazole(2-) <-> ATP + 5-(2-hydroxyethyl)-4-methylthiazole  (intracellular)
   Genes: Clocl_3526 or MetaCyc_GI2T_3519_MONOMER

8. ATP:4-amino-2-methyl-5-phosphomethylpyrimidine phosphotransferase (MNXR55840_i), EC 2.7.4.7
   2-Methyl-4-amino-5-hydroxymethylpyrimidine diphosphate + ADP <-> ATP + 4-amino-2-methyl-5-phosphonatomethylpyrimidine(2-)  (intracellular)
   Genes: Clocl_3523 or MetaCyc_GI2T_3516_MONOMER

9. ATP:4-amino-5-hydroxymethyl-2-methylpyrimidine 5-phosphotransferase (MNXR2985_i), EC 2.7.1.49
   H(+) + ADP + 4-amino-2-methyl-5-phosphonatomethylpyrimidine(2-) <-> ATP + 4-amino-5-hydroxymethyl-2-methylpyrimidine  (intracellular)
   Genes: Clocl_3523 or MetaCyc_GI2T_3516_MONOMER

10. R03472 (MNXR15334_i)
   4-amino-5-hydroxymethyl-2-methylpyrimidine <-> 5-amino-1-(5-phosphonato-D-ribosyl)imidazol-3-ium  (intracellular)
   Genes: Clocl_2542

11. 2-methyl-4-amino-5-hydroxymethylpyrimidine-diphosphate:4-methyl-5-(2-phosphoethyl)-thiazole 2-methyl-4-aminopyridine-5-methenyltransferase (MNXR55960_i), EC 2.5.1.3
   H(+) + 2-Methyl-4-amino-5-hydroxymethylpyrimidine diphosphate + 4-methyl-5-(2-phosphonatooxyethyl)thiazole(2-) <-> diphosphate(3-) + thiamine(1+) monophosphate(2-)  (intracellular)
   Genes: Clocl_2543 or MetaCyc_GI2T_2539_MONOMER or MetaCyc_GI2T_3518_MONOMER

12. ATP:[ThiS] adenylyltransferase (MNXR17314_i), EC 2.7.7.73
   diphosphate(3-) + C15813 <-> C15810 + ATP  (intracellular)
   Genes: Clocl_2544

13. 1-Deoxy-D-xylulose-5-phosphate pyruvate-lyase (carboxylating) (MNXR1819_i), EC 2.2.1.7
   H(+) + pyruvate + D-glyceraldehyde 3-phosphate <-> CO(2) + 1-deoxy-D-xylulose 5-phosphate(2-)  (intracellular)
   Genes: Clocl_2058 or MetaCyc_GI2T_2055_MONOMER

14. 2-(2-carboxy-4-methylthiazol-5-yl)ethyl phosphate isomerase (MNXR19154_i), EC 5.3.99.10
   2-(2-carboxy-4-methylthiazol-5-yl)ethyl phosphate <-> (R,Z)- 2-(2-carboxy-4-methylthiazol-5(2H)-ylidene)ethyl phosphate  (intracellular)

Genes: Clocl_2563, Clocl_1440, Clocl_1439, Clocl_1838, Clocl_2544, Clocl_2542, Clocl_3526, MetaCyc_GI2T_3519_MONOMER, Clocl_3523, MetaCyc_GI2T_3516_MONOMER, Clocl_2543, MetaCyc_GI2T_2539_MONOMER, MetaCyc_GI2T_3518_MONOMER, Clocl_2058, MetaCyc_GI2T_2055_MONOMER